Tyrosine metabolism in Streptococcus mutans 14D
Subsystem of AGORA2 Streptococcus mutans 14D, a genome-scale metabolic model of Streptococcus mutans 14D, version 2.01. It holds 5 reactions and 14 genes.

reaction | equation | compartment | EC | gene rule | PMID
3, 4-Dihydroxyphenylethyleneglycol:NAD+ Oxidoreductase | 3,4-Dihydroxymandelaldehyde + proton + Nicotinamide adenine dinucleotide - reduced ⇌ 3,4-Dihydroxyphenylethyleneglycol + Nicotinamide adenine dinucleotide | cytosol | 1.1.1.1 | SMU92_RS00750 or SMU92_RS07875 | -
prephenate dehydrogenase | Nicotinamide adenine dinucleotide + Prephenate → 3-(4-hydroxyphenyl)pyruvate + Carbon dioxide + Nicotinamide adenine dinucleotide - reduced | cytosol | 1.3.1.12 | 857113.3.254_15.peg | -
Tyrosine Transaminase | 2-Oxoglutarate + L-tyrosine ⇌ 3-(4-hydroxyphenyl)pyruvate + L-glutamate | cytosol | 2.6.1.1, 2.6.1.5, 2.6.1.57, 2.6.1.9 | 857113.3.285_21.peg or 857113.3.393_18.peg or 857113.3.539_21.peg or 857113.3.674_20.peg or 857113.3.845_21.peg | -
PrephenateNADP+ oxidoreductase(decarboxylating) | Nicotinamide adenine dinucleotide phosphate + Prephenate → 3-(4-hydroxyphenyl)pyruvate + Carbon dioxide + Nicotinamide adenine dinucleotide phosphate - reduced | cytosol | 1.3.1.13 | SMU92_RS08220 or WP_002271132.1 | -
ATP:[protein]-L-tyrosine O-phosphotransferase (receptor-type) | ATP + proton + Protein tyrosine ⇌ Protein Tyrosine Phosphate + ADP | cytosol | - | WP_002283173.1 or SMU92_RS07170 or WP_002277687.1 or WP_002263236.1 | -